EMBL GEMs Polyangium brachysporum DSM 7029: PHAs Metabolism
Organism: Polyangium brachysporum DSM 7029
24 reactions and 2 genes.
The model file names no subsystems; reactions are grouped by the subsystem or pathway that their identifiers have in BiGG, VMH, KEGG or MetaCyc, so a group may be only a fragment of its pathway.

1. 3 Hydroxyacyl ACPCoA Transacylase (3HAACOAT100)
   (R)-3-Hydroxydecanoyl-[acyl-carrier protein] + CoA <=> Acyl carrier protein + (R)-Hydroxydecanoyl-CoA  (cytosol)

2. 3 Hydroxyacyl ACPCoA Transacylase (3HAACOAT120)
   (R)-3-Hydroxydodecanoyl-[acyl-carrier protein] + CoA <=> Acyl carrier protein + (R)-3-Hydroxydodecanoyl-CoA  (cytosol)

3. 3 Hydroxyacyl ACPCoA Transacylase (3HAACOAT140)
   (R)-3-Hydroxytetradecanoyl-[acyl-carrier protein] + CoA <=> Acyl carrier protein + (R)-3-hydroxytetradecanoyl-coa  (cytosol)

4. 3 Hydroxyacyl ACPCoA Transacylase (3HAACOAT60)
   (R)-3-Hydroxyhexanoyl-[acyl-carrier protein] + CoA <=> Acyl carrier protein + (R)-Hydroxyhexanoyl-CoA  (cytosol)

5. 3 Hydroxyacyl ACPCoA Transacylase (3HAACOAT80)
   (R)-3-Hydroxyoctanoyl-[acyl-carrier protein] + CoA <=> Acyl carrier protein + (R)-Hydroxyoctanoyl-CoA  (cytosol)

6. PHAPC80
   (R)-Hydroxyoctanoyl-CoA + Medium-chain length Polyhydroxyalkanoate growing. => CoA + C8:0-Medium-chain length Polyhydroxyalkanoate.  (cytosol)
   Genes: WP_083438303.1

7. DPHAPC80
   CoA + C8:0-Medium-chain length Polyhydroxyalkanoate. => (R)-Hydroxyoctanoyl-CoA + Medium-chain length Polyhydroxyalkanoate growing.  (cytosol)

8. 3R  3 Hydroxyacyl CoANADP oxidoreductase (RHACOAR80), EC 1.1.1.36
   3-Oxooctanoyl-CoA + H+ + NADPH <=> NADP+ + (R)-Hydroxyoctanoyl-CoA  (cytosol)
   Genes: WP_047196360.1

9. PHAPC100
   (R)-Hydroxydecanoyl-CoA + Medium-chain length Polyhydroxyalkanoate growing. => CoA + C10:0-Medium-chain length Polyhydroxyalkanoate.  (cytosol)
   Genes: WP_083438303.1

10. DPHAPC100
   CoA + C10:0-Medium-chain length Polyhydroxyalkanoate. => (R)-Hydroxydecanoyl-CoA + Medium-chain length Polyhydroxyalkanoate growing.  (cytosol)

11. 3R  3 Hydroxyacyl CoANADP oxidoreductase (RHACOAR100), EC 1.1.1.36
   3-Oxodecanoyl-CoA + H+ + NADPH <=> NADP+ + (R)-Hydroxydecanoyl-CoA  (cytosol)
   Genes: WP_047196360.1

12. PHAPC120
   (R)-3-Hydroxydodecanoyl-CoA + Medium-chain length Polyhydroxyalkanoate growing. => CoA + C12:0-Medium-chain length Polyhydroxyalkanoate.  (cytosol)
   Genes: WP_083438303.1

13. DPHAPC120
   CoA + C12:0-Medium-chain length Polyhydroxyalkanoate. => (R)-3-Hydroxydodecanoyl-CoA + Medium-chain length Polyhydroxyalkanoate growing.  (cytosol)

14. R  Hydroxyacyl CoANADP oxidoreductase (RHACOAR120)
   3-Oxododecanoyl-CoA + H+ + NADPH <=> NADP+ + (R)-3-Hydroxydodecanoyl-CoA  (cytosol)
   Genes: WP_047196360.1

15. PHAPC121
   (R)-Hydroxydodecanoyl-5-en-CoA + Medium-chain length Polyhydroxyalkanoate growing. => CoA + C12:1-Medium-chain length Polyhydroxyalkanoate.  (cytosol)
   Genes: WP_083438303.1

16. DPHAPC121
   CoA + C12:1-Medium-chain length Polyhydroxyalkanoate. => (R)-Hydroxydodecanoyl-5-en-CoA + Medium-chain length Polyhydroxyalkanoate growing.  (cytosol)

17. PHAPC140
   (R)-3-hydroxytetradecanoyl-coa + Medium-chain length Polyhydroxyalkanoate growing. => CoA + C14:0-Medium-chain length Polyhydroxyalkanoate.  (cytosol)
   Genes: WP_083438303.1

18. DPHAPC140
   CoA + C14:0-Medium-chain length Polyhydroxyalkanoate. => (R)-3-hydroxytetradecanoyl-coa + Medium-chain length Polyhydroxyalkanoate growing.  (cytosol)

19. 3R  3 Hydroxyacyl CoANADP oxidoreductase (RHACOAR140), EC 1.1.1.36
   3-Oxotetradecanoyl-CoA + H+ + NADPH <=> NADP+ + (R)-3-hydroxytetradecanoyl-coa  (cytosol)
   Genes: WP_047196360.1

20. PHAPC141
   (R)-3-hydroxy-cis-myristol-7-eoyl-CoA + Medium-chain length Polyhydroxyalkanoate growing. => CoA + C14:1-Medium-chain length Polyhydroxyalkanoate.  (cytosol)
   Genes: WP_083438303.1

21. DPHAPC141
   CoA + C14:1-Medium-chain length Polyhydroxyalkanoate. => (R)-3-hydroxy-cis-myristol-7-eoyl-CoA + Medium-chain length Polyhydroxyalkanoate growing.  (cytosol)

22. PHAPC60
   (R)-Hydroxyhexanoyl-CoA + Medium-chain length Polyhydroxyalkanoate growing. => CoA + C6:0-Medium-chain length Polyhydroxyalkanoate  (cytosol)
   Genes: WP_083438303.1

23. DPHAPC60
   CoA + C6:0-Medium-chain length Polyhydroxyalkanoate => (R)-Hydroxyhexanoyl-CoA + Medium-chain length Polyhydroxyalkanoate growing.  (cytosol)

24. 3R  3 Hydroxyacyl CoANADP oxidoreductase (RHACOAR60), EC 1.1.1.36
   3-Oxohexanoyl-CoA + H+ + NADPH <=> NADP+ + (R)-Hydroxyhexanoyl-CoA  (cytosol)
   Genes: WP_047196360.1